One subsystem of I46 (AGStecher/OMM12-Resource), a genome-scale metabolic model of [Clostridium] innocuum: 24 reactions and 3 genes.

1. Succinyl-CoA:acetyl-CoA C-acyltransferase, EC 2.3.1.9, 2.3.1.16
   CoA + 3-Oxoadipyl-CoA → Acetyl-CoA + Succinyl-CoA  (cytosol)
   Genes: QQR26025_1 or QQR26026_1

2. acetyl-CoA:propanoyl-CoA 2-C-acetyltransferase, EC 2.3.1.9, 2.3.1.16
   Acetyl-CoA + Propionyl-CoA ⇌ CoA + 2-Methylacetoacetyl-CoA  (cytosol)
   Genes: QQR26025_1 or QQR26026_1

3. butanoyl-CoA:acetyl-CoA C-butanoyltransferase, EC 2.3.1.9, 2.3.1.16
   Acetyl-CoA + Butyryl-CoA ⇌ CoA + 3-Oxohexanoyl-CoA  (cytosol)
   Genes: QQR26025_1 or QQR26026_1

4. Octanoyl-CoA:acetyl-CoA C-acyltransferase, EC 2.3.1.9, 2.3.1.16
   Acetyl-CoA + Octanoyl-CoA ⇌ CoA + 3-Oxodecanoyl-CoA  (cytosol)
   Genes: QQR26025_1 or QQR26026_1

5. myristoyl-CoA:acetylCoA C-myristoyltransferase, EC 2.3.1.9, 2.3.1.16
   Acetyl-CoA + Myristoyl-CoA ⇌ CoA + 3-Oxopalmitoyl-CoA  (cytosol)
   Genes: QQR26025_1 or QQR26026_1

6. Decanoyl-CoA:acetyl-CoA C-acyltransferase, EC 2.3.1.9, 2.3.1.16
   Acetyl-CoA + Decanoyl-CoA ⇌ CoA + 3-Oxododecanoyl-CoA  (cytosol)
   Genes: QQR26025_1 or QQR26026_1

7. Hexanoyl-CoA:acetyl-CoA C-acyltransferase, EC 2.3.1.9, 2.3.1.16
   Acetyl-CoA + Hexanoyl-CoA ⇌ CoA + 3-Oxooctanoyl-CoA  (cytosol)
   Genes: QQR26025_1 or QQR26026_1

8. rxn03796, EC 2.3.1.9, 2.3.1.16
   CoA + Benzoyl acetyl-CoA ⇌ H+ + Acetyl-CoA + Benzoyl-CoA  (cytosol)
   Genes: QQR26025_1 or QQR26026_1

9. Acyl-CoA:acetyl-CoA C-acyltransferase, EC 2.3.1.9, 2.3.1.16
   Acetyl-CoA + Acyl-CoA ⇌ CoA + 3-Oxoacyl-CoA  (cytosol)
   Genes: QQR26025_1 or QQR26026_1

10. Lauroyl-CoA:acetyl-CoA C-acyltransferase, EC 2.3.1.9, 2.3.1.16
   Acetyl-CoA + Lauroyl-CoA ⇌ CoA + 3-Oxotetradecanoyl-CoA  (cytosol)
   Genes: QQR26025_1 or QQR26026_1

11. rxn07681, EC 2.3.1.9, 2.3.1.16
   Acetyl-CoA + OPC6-CoA ⇌ CoA + 3-Oxo-OPC8-CoA  (cytosol)
   Genes: QQR26025_1 or QQR26026_1

12. rxn07685, EC 2.3.1.9, 2.3.1.16
   Acetyl-CoA + OPC4-CoA ⇌ CoA + 3-Oxo-OPC6-CoA  (cytosol)
   Genes: QQR26025_1 or QQR26026_1

13. rxn07689, EC 2.3.1.9, 2.3.1.16
   Acetyl-CoA + (+)-7-Isojasmonic acid CoA ⇌ CoA + 3-Oxo-OPC4-CoA  (cytosol)
   Genes: QQR26025_1 or QQR26026_1

14. rxn07727, EC 2.3.1.9, 2.3.1.16
   Acetyl-CoA + (4Z,7Z,10Z,13Z,16Z,19Z)-Docosahexaenoyl-CoA ⇌ CoA + (6Z,9Z,12Z,15Z,18Z,21Z)-3-Oxotetracosahexa-6,9,12,15,18,21-enoyl-CoA  (cytosol)
   Genes: QQR26025_1 or QQR26026_1

15. rxn07743, EC 2.3.1.9, 2.3.1.16
   Acetyl-CoA + (4Z,7Z,10Z,13Z,16Z)-Docosapentaenoyl-CoA ⇌ CoA + (6Z,9Z,12Z,15Z,18Z)-3-Oxotetracosapenta-6,9,12,15,18-enoyl-CoA  (cytosol)
   Genes: QQR26025_1 or QQR26026_1

16. 7-methyl-3-oxo-6-octenoyl-CoA:acetyl-CoA C-acyltransferase, EC 2.3.1.9, 2.3.1.16
   CoA + 7-Methyl-3-oxo-6-octenoyl-CoA ⇌ Acetyl-CoA + 5-Methylhex-4-enoyl-CoA  (cytosol)
   Genes: QQR26025_1 or QQR26026_1

17. 3-methylcrotonyl-CoA:acetyl-CoA C-acyltransferase, EC 2.3.1.9, 2.3.1.16
   CoA + 5-Methyl-3-oxo-4-hexenoyl-CoA ⇌ H+ + Acetyl-CoA + Dimethylacryloyl-CoA  (cytosol)
   Genes: QQR26025_1 or QQR26026_1

18. acetyl-CoA C-acyltransferase, putative / 3-ketoacyl-CoA thiolase, putative, EC 2.3.1.9, 2.3.1.16
   CoA + 3alpha,7alpha-Dihydroxy-5beta-24-oxocholestanoyl-CoA → Propionyl-CoA + Chenodeoxyglycocholoyl-CoA  (cytosol)
   Genes: QQR26025_1 or QQR26026_1

19. 3-ketoacyl-CoA thiolase, EC 2.3.1.9, 2.3.1.16
   CoA + 3-Oxostearoyl-CoA → H+ + Acetyl-CoA + Palmitoyl-CoA  (cytosol)
   Genes: QQR26025_1 or QQR26026_1

20. acyl-CoA oxidase (hexadecanoyl-CoA), peroxisomal, EC 1.3.3.6
   O2 + Palmitoyl-CoA → H2O2 + (2E)-Hexadecenoyl-CoA  (cytosol)
   Genes: QQR25552_1

21. acyl-CoA oxidase (octadecanoyl-CoA), peroxisomal, EC 1.3.3.6
   H+ + O2 + strcoa → H2O2 + (2E)-Octadecenoyl-CoA  (cytosol)
   Genes: QQR25552_1

22. acyl-CoA oxidase, EC 1.3.3.6
   O2 + Myristoyl-CoA → H2O2 + (2E)-Tetradecenoyl-CoA  (cytosol)
   Genes: QQR25552_1

23. acyl-CoA oxidase (dodecanoyl-CoA), peroxisomal, EC 1.3.3.6
   O2 + Lauroyl-CoA → H2O2 + (2E)-Dodecenoyl-CoA  (cytosol)
   Genes: QQR25552_1

24. acyl-CoA oxidase (decanoyl-CoA), peroxisomal, EC 1.3.3.6
   O2 + Decanoyl-CoA → H2O2 + (2E)-Decenoyl-CoA  (cytosol)
   Genes: QQR25552_1

Subsystem: 10-trans-heptadecenoyl-CoA degradation (reductase-dependent, yeast)